One subsystem of Path2Models BMID000000141812, a genome-scale metabolic model of Arthromitus sp. (strain SFB-mouse-Japan): 1 reaction and 2 genes.
The model assigns no subsystems; reactions are grouped by the KEGG pathway of their KEGG reaction, so a group may be only a fragment of its pathway. Arrows are two-way because the pipeline did not curate directions.

1. Pyridoxal 5-phosphate synthase, EC 4.3.3.6
   H(+) + pyridoxal 5'-phosphate + 3 H2O + L-glutamate + phosphate ⇌ D-ribulose 5-phosphate(2-) + L-glutamine zwitterion + D-glyceraldehyde 3-phosphate  (intracellular)
   Genes: SFBM_0798 or SFBM_0799

Subsystem: Vitamin B6 metabolism